Pentose phosphate pathway in Bacillus thuringiensis HD 789
Subsystem of AGORA2 Bacillus thuringiensis HD 789, a genome-scale metabolic model of Bacillus thuringiensis HD 789, version 2.01. It holds 21 reactions and 23 genes.

- ATP + 2-deoxy-D-ribose -> 2-deoxy-D-ribose 5-phosphate(2-) + ADP + H+ in the cytosol. Deoxyribokinase (EC 2.7.1.15), encoded by BTF1_RS25480 or BTF1_RS01090.
- 2-deoxy-D-ribose 5-phosphate(2-) <-> Acetaldehyde + Glyceraldehyde 3-phosphate in the cytosol. 2-Deoxy-D-ribose-5-phosphate acetaldehyde-lyase (EC 4.1.2.4), encoded by BTF1_RS06820.
- Glyceraldehyde 3-phosphate + Sedoheptulose 7-phosphate <-> D-Erythrose 4-phosphate + D-Fructose 6-phosphate in the cytosol. Transaldolase (EC 2.2.1.2), encoded by 1217737.3.213_41.peg or 1217737.3.2865_41.peg.
- Sedoheptulose 1,7-bisphosphate <-> Dihydroxyacetone phosphate + D-Erythrose 4-phosphate in the cytosol. Sedoheptulose 1,7-bisphosphate D-glyceraldehyde-3-phosphate-lyase (EC 4.1.2.13), encoded by BTF1_RS24685.
- D-Erythrose 4-phosphate + D-xylulose 5-phosphate(2-) <-> D-Fructose 6-phosphate + Glyceraldehyde 3-phosphate in the cytosol. Transketolase (EC 2.2.1.1), encoded by 1217737.3.2867_42.peg or 1217737.3.3310_42.peg.
- alpha-D-Ribose 5-phosphate + D-xylulose 5-phosphate(2-) <-> Glyceraldehyde 3-phosphate + Sedoheptulose 7-phosphate in the cytosol. Transketolase (EC 2.2.1.1), encoded by 1217737.3.2867_42.peg or 1217737.3.3310_42.peg.
- ATP + Sedoheptulose 7-phosphate -> ADP + H+ + Sedoheptulose 1,7-bisphosphate in the cytosol. ATPSedoheptulose 7-phosphate 1-phosphotransferase (EC 2.7.1.11), encoded by BTF1_RS21110.
- 2-Deoxy-D-ribose 1-phosphate <-> 2-deoxy-D-ribose 5-phosphate(2-) in the cytosol. 2-Deoxy-D-Ribose 1-Phosphate 1, 5-Phosphomutase Ec:5.4.2.7, encoded by BTF1_RS18375.
- beta-D-glucose 6-phosphate + NADP+ <-> 6-phospho-D-glucono-1,5-lactone + H+ + NADPH in the cytosol. beta-D-Glucose-6-phosphateNADP+ 1-oxoreductase (EC 1.1.1.49), encoded by 1217737.3.2868_46.peg.
- 6-phospho-D-glucono-1,5-lactone + H2O -> 6-Phospho-D-gluconate + H+ in the cytosol. 6-Phosphogluconolactonase (EC 3.1.1.31), encoded by 1217737.3.2863_32.peg.
- 6-Phospho-D-gluconate + NADP+ -> CO2 + NADPH + D-ribulose 5-phosphate(2-) in the cytosol. Phosphogluconate Dehydrogenase (EC 1.1.1.351, 1.1.1.44), encoded by 1217737.3.1736_18.peg or 1217737.3.2866_18.peg.
- D-ribulose 5-phosphate(2-) <-> D-xylulose 5-phosphate(2-) in the cytosol. Ribulose 5-Phosphate 3-Epimerase (EC 5.1.3.1), encoded by BTF1_RS17220.
- alpha-D-Ribose 5-phosphate <-> D-ribulose 5-phosphate(2-) in the cytosol. Ribose-5-Phosphate Isomerase (EC 5.3.1.6), encoded by 1217737.3.2302_39.peg or 1217737.3.5021_40.peg.
- D-Glucose 6-phosphate + NADP+ -> 6-phospho-D-glucono-1,5-lactone + H+ + NADPH in the cytosol. glucose 6-phosphate dehydrogenase, encoded by 1217737.3.2868_46.peg.
- beta D-glucose + NAD+ <-> Gluconolactone + H+ + NADH in the cytosol. beta-D-Glucose:NAD+ 1-oxoreductase (EC 1.1.1.47), encoded by 1217737.3.4454_16.peg.
- Gluconolactone + H2O <-> D-gluconate + H+ in the cytosol. D-Glucono-1,5-lactone lactonohydrolase (EC 3.1.1.17), encoded by BTF1_RS10035.
- ATP + D-gluconate -> 6-Phospho-D-gluconate + ADP + H+ in the cytosol. gluconokinase (EC 2.7.1.12), encoded by BTF1_RS13990 or BTF1_RS08540.
- beta D-glucose + NADP+ <-> Gluconolactone + H+ + NADPH in the cytosol. beta-D-Glucose:NADP+ 1-oxoreductase (EC 1.1.1.47), encoded by 1217737.3.4454_16.peg.
- alpha-D-Ribose 1-phosphate <-> alpha-D-Ribose 5-phosphate in the cytosol. Phosphopentomutase (EC 5.4.2.-, 5.4.2.2, 5.4.2.7), encoded by BTF1_RS18375.
- ATP + alpha-D-Ribose 5-phosphate <-> AMP + H+ + 5-Phospho-alpha-D-ribose 1-diphosphate in the cytosol. Phosphoribosylpyrophosphate Synthetase (EC 2.7.6.1), encoded by BTF1_RS31285 or BTF1_RS25915.
- ATP + D-ribose -> ADP + H+ + alpha-D-Ribose 5-phosphate in the cytosol. Ribokinase (EC 2.7.1.15), encoded by BTF1_RS01090 or BTF1_RS25480.

Genes: BTF1_RS25480, BTF1_RS01090, BTF1_RS06820, BTF1_RS24685, BTF1_RS10035, 1217737.3.2868_46.peg, 1217737.3.1736_18.peg, 1217737.3.2866_18.peg, BTF1_RS13990, BTF1_RS08540, 1217737.3.4454_16.peg, BTF1_RS21110, 1217737.3.2863_32.peg, BTF1_RS18375, BTF1_RS31285, BTF1_RS25915, BTF1_RS17220, 1217737.3.2302_39.peg, 1217737.3.5021_40.peg, 1217737.3.213_41.peg, 1217737.3.2865_41.peg, 1217737.3.2867_42.peg, 1217737.3.3310_42.peg